Cardiolipin Biosynthesis CL(18:4(6Z,9Z,12Z,15Z)/20:5(5Z,8Z,11Z,14Z,17Z)/18:0/16:0) (SMP0660860)

Organism: Rattus norvegicus
Category: Metabolite Pathway / Metabolic
Propagated by homology from SMP0220287

Description
Cardiolipin (CL) is an important component of the inner mitochondrial membrane where it constitutes about 20% of the total lipid composition. It is essential for the optimal function of numerous enzymes that are involved in mitochondrial energy metabolism (Wikipedia). Cardiolipin biosynthesis occurs mainly in the mitochondria, but there also exists an alternative synthesis route for CDP-diacylglycerol that takes place in the endoplasmic reticulum. This second route may supplement this pathway. All membrane-localized enzymes are coloured dark green in the image. First, dihydroxyacetone phosphate (or glycerone phosphate) from glycolysis is used by the cytosolic enzyme glycerol-3-phosphate dehydrogenase [NAD(+)] to synthesize sn-glycerol 3-phosphate. Second, the mitochondrial outer membrane enzyme glycerol-3-phosphate acyltransferase esterifies an acyl-group to the sn-1 position of sn-glycerol 3-phosphate to form 1-acyl-sn-glycerol 3-phosphate (lysophosphatidic acid or LPA). Third, the enzyme 1-acyl-sn-glycerol-3-phosphate acyltransferase converts LPA into phosphatidic acid (PA or 1,2-diacyl-sn-glycerol 3-phosphate) by esterifying an acyl-group to the sn-2 position of the glycerol backbone. PA is then transferred to the inner mitochondrial membrane to continue cardiolipin synthesis. Fourth, magnesium-dependent phosphatidate cytidylyltransferase catalyzes the conversion of PA into CDP-diacylglycerol. Fifth, CDP-diacylglycerol--glycerol-3-phosphate 3-phosphatidyltransferase synthesizes phosphatidylglycerophosphate (PGP). Sixth, phosphatidylglycerophosphatase and protein-tyrosine phosphatase dephosphorylates PGP to form phosphatidylglycerol (PG). Last, cardiolipin synthase catalyzes the synthesis of cardiolipin by transferring a phosphatidyl group from a second CDP-diacylglycerol to PG. It requires a divalent metal cation cofactor.

References
PMID 15057822, PMID 22673903, PMID 15489334, PMID 15632090